One subsystem of batch_ecHMR2 (SysBioChalmers/EnzymeConstrained_humanModels), a genome-scale metabolic model of Homo sapiens: 16 reactions and 10 genes.

reaction | equation | compartment | EC | gene rule | PMID
HMR_3301 | linoleoyl-CoA + O2 -> H2O2 + trans,cis,cis-2,9,12-octadecatrienoyl-CoA | peroxisome | - | ACOX3 or ACOX1 | -
HMR_3304 | (3S)-3-hydroxylinoleoyl-CoA + NAD+ -> 3-oxolinoleoyl-CoA + H+ + NADH | peroxisome | - | EHHADH or HSD17B4 | -
HMR_3305 | 3-oxolinoleoyl-CoA + CoA -> acetyl-CoA + cis,cis-palmito-7,10-dienoyl-CoA | peroxisome | - | ACAA1 or MYO5B | -
HMR_3306 | cis,cis-palmito-7,10-dienoyl-CoA + O2 -> H2O2 + trans,cis,cis-2,7,10-hexadecatrienoyl-CoA | peroxisome | - | ACOX3 or ACOX1 | -
HMR_3309 | (3S)-3-hydroxy-cis,cis-palmito-7,10-dienoyl-CoA + NAD+ -> 3-oxo-cis,cis-7,10-hexadecadienoyl-CoA + H+ + NADH | peroxisome | - | EHHADH or HSD17B4 | -
HMR_3310 | 3-oxo-cis,cis-7,10-hexadecadienoyl-CoA + CoA -> acetyl-CoA + cis,cis-myristo-5,8-dienoyl-CoA | peroxisome | - | ACAA1 or MYO5B | -
HMR_3311 | cis,cis-myristo-5,8-dienoyl-CoA + O2 -> H2O2 + trans-2-cis,cis-5,8-tetradecatrienoyl-CoA | peroxisome | - | ACOX3 or ACOX1 | -
HMR_3314 | 3(S)-hydroxy-(5Z,8Z)-tetradecadienoyl-CoA + NAD+ -> 3-oxo-cis,cis-5,8-tetradecadienoyl-CoA + H+ + NADH | peroxisome | - | EHHADH or HSD17B4 | -
HMR_3315 | 3-oxo-cis,cis-5,8-tetradecadienoyl-CoA + CoA -> acetyl-CoA + cis,cis-3,6-dodecadienoyl-CoA | peroxisome | - | ACAA1 or MYO5B | -
HMR_3316 | cis,cis-3,6-dodecadienoyl-CoA + O2 -> H2O2 + trans,cis-lauro-2,6-dienoyl-CoA | peroxisome | - | EHHADH or ECI1 or ECI2 | -
HMR_3319 | (3S)-3-hydroxydodec-cis-6-enoyl-CoA + NAD+ -> 3-oxolaur-6-cis-enoyl-CoA + H+ + NADH | peroxisome | - | EHHADH or HSD17B4 | -
HMR_3320 | 3-oxolaur-6-cis-enoyl-CoA + CoA -> 4-cis-decenoyl-CoA + acetyl-CoA | peroxisome | - | ACAA1 or MYO5B | -
Acyl Coenzyme A Oxidase | 4-cis-decenoyl-CoA -> 2-trans-4-cis-decadienoyl-CoA + 2 H+ | peroxisome | - | ACOX3 or ACOX1 | -
2, 4-Dienoyl Coenzyme A Reductase (NADPH) | 2-trans-4-cis-decadienoyl-CoA + NAD+ -> H+ + NADH + trans-3-decenoyl-CoA | peroxisome | - | DECR1 or DECR2 | -
(reversible) | trans-3-decenoyl-CoA -> (2E)-decenoyl-CoA | peroxisome | - | EHHADH or ECI1 or ECI2 | -
HMR_3323 | (2E)-decenoyl-CoA -> trans-3-decenoyl-CoA | peroxisome | - | EHHADH or ECI1 or ECI2 | -

Subsystem: Beta oxidation of di-unsaturated fatty acids (n-6) (peroxisomal)